Lactobacillus crispatus FB077-07 (Tjmoutinho/Lactobacillus): Exchange and demand reactions
Organism: Lactobacillus crispatus
94 reactions.

Boundary reactions, extracellular, both ways: H+; L-methionine R-oxide; Pb; Glycine; L-alanylglycine; ala-L-Thr-L; ala-L-glu-L; Salicin; Cd2+; GLUM; D-Fructose; Glycerol-3-phosphate; H2O; Cu2+; D-Mannitol; Cys-Gly; NH3; Maltose; Glycerol; Gly-Met; Phosphate; L-Methionine; Zn2+; ala-L-asp-L; Sucrose; Dulcose; Gly-Phe; D-Serine; L-Glutamate; GABA; L-Serine; D-Methionine; N-Acetyl-D-glucosamine; Gly-Cys; Ursin; XAN; Gly-Gln; Riboflavin; Amylotriose; Sorbitol; D-Alanine; Mg; L-Malate; Na+; D-Mannose; Gly-Tyr; fe3; Mn2+; Co2+; L-Methionine S-oxide; 2-Oxoglutarate; Hg2+; Ala-Leu; gly-asp-L; D-Glucose; TRHL; HYXN; gly-pro-L; Maltohexaose; Gly-Leu; O2; gly-glu-L; Ala-Gln; Uracil; L-Glutamine; met-L-ala-L; gly-asn-L; K+; Ala-His; Thiamin; CELB; CO2; Spermidine; Guanosine; Putrescine; ocdca; L-Isoleucine; Ca2+; L-Arginine; NADP; meso-2,6-Diaminopimelate; CoA; Heme; Dephospho-CoA; Folate; L-Tryptophan; Cl-; Menaquinone 7; Cobinamide; Lanosterol; Sulfate; L-Lysine; L-Valine.

Boundary reactions, cytosol, both ways: Biomass.